# Phosphotransferase system (PTS) - Sphingopyxis sp. YF1
KEGG pathway spyf02060
Organism: Sphingopyxis sp. YF1 (Prokaryotes > Bacteria > Alphaproteobacteria > Sphingopyxis)
Projected from a reference pathway through KEGG orthologs, so not all of it need apply to this organism.
Class: Environmental Information Processing > Membrane transport

[Interactions and regulation (reference wiring, genes placed by orthology)]
EAO27_15685 [ptsH] activates EAO27_15680 [manXa] by phosphorylation.
EAO27_15680 [manXa] is linked to D-Mannose 6-phosphate (relation type not given).
D-Mannose is linked to EAO27_15680 [manXa] (relation type not given).
Nitrogen is linked to EAO27_17900 [ptsN] (relation type not given).

[Genes]
EAO27_15685: HPr family phosphocarrier protein [K02784]
EAO27_15680: PTS sugar transporter subunit IIA [K02793; EC 2.7.1.191]
ptsP (EAO27_02795): (GenBank) phosphoenolpyruvate--protein phosphotransferase [K08484; EC 2.7.3.9]
EAO27_17900: PTS lactose transporter subunit IIC [K02806; EC 2.7.1.-]
